A KEGG organism pathway
Organism: Candidatus Endomicrobiellum trichonymphae Rs-D17 (Prokaryotes > Bacteria > Elusimicrobiota > Endomicrobiellum)
Projected from a reference pathway through KEGG orthologs, so not all of it need apply to this organism.
Only part of this genome's gene assignments is listed here.

## Genes
rpoD (RSTT_218): RNA polymerase primary sigma factor [K03086]

This pathway is Flagellar assembly - Candidatus Endomicrobiellum trichonymphae Rs-D17.
KEGG pathway eti02040
Class: Cellular Processes > Cell motility
